One subsystem of allOutput (diCenzo-GC/S_meliloti_pSymA_swapping), a genome-scale metabolic model of an organism or community that the file does not name: 12 reactions and 10 genes.
The model file names no subsystems; reactions are grouped by the subsystem or pathway that their identifiers have in BiGG, VMH, KEGG or MetaCyc, so a group may be only a fragment of its pathway.

1. (S)-malate:NAD+ oxidoreductase, EC 1.1.1.299, 1.1.1.37
   NAD + L-Malate <-> NADH + H+ + Oxaloacetate  (cytosol)
   Genes: smc02479 or (smc02479)

2. Pyruvate:carbon-dioxide ligase (ADP-forming), EC 6.4.1.1
   Pyruvate + ATP + H2CO3 <-> H+ + Phosphate + ADP + Oxaloacetate  (cytosol)
   Genes: smc03895 or smc03895

3. Citrate oxaloacetate-lyase ((pro-3S)-CH2COO- -> acetyl-CoA), EC 2.3.3.1, 2.3.3.16, 2.3.3.3
   H2O + Acetyl-CoA + Oxaloacetate -> CoA + H+ + Citrate  (cytosol)
   Genes: smc02087 or (smc02087)

4. citrate hydro-lyase, EC 4.2.1.3, 4.2.1.4
   Citrate <-> H2O + cis-Aconitate  (cytosol)
   Genes: smc03846 or (smc03846)

5. isocitrate hydro-lyase, EC 4.2.1.3
   Isocitrate <-> H2O + cis-Aconitate  (cytosol)
   Genes: smc03846 or (smc03846)

6. Succinate:CoA ligase (ADP-forming), EC 6.2.1.5
   CoA + ATP + Succinate <-> Phosphate + ADP + Succinyl-CoA  (cytosol)
   Genes: (smc02480 and smc02481) or ((smc02480 and smc02481))

7. succinyl-CoA:enzyme N6-(dihydrolipoyl)lysine S-succinyltransferase, EC 2.3.1.61
   Succinyl-CoA + Dihydrolipoamide <-> CoA + S-Succinyldihydrolipoamide  (cytosol)
   Genes: (smc02483 and smc02482) or ((smc02483 and smc02482))

8. (S)-Malate hydro-lyase, EC 4.2.1.2
   L-Malate <-> H2O + Fumarate  (cytosol)
   Genes: smc00149 or (smc00149)

9. Isocitrate:NADP+ oxidoreductase (decarboxylating), EC 1.1.1.42
   NADP + Isocitrate <-> NADPH + H+ + Oxalosuccinate  (cytosol)
   Genes: smc00480 or (smc00480)

10. Oxalosuccinate:NADP+ oxidoreductase (decarboxylating), EC 1.1.1.42, 4.1.1.-
   H+ + Oxalosuccinate -> CO2 + 2-Oxoglutarate  (cytosol)
   Genes: smc00480 or (smc00480)

11. 2-Oxoglutarate:Thiamin diphosphate 2-oxidoreductase(decarboxylating, EC 1.2.4.2
   TPP + H+ + 2-Oxoglutarate -> CO2 + 3-Carboxy-1-hydroxypropyl-ThPP  (cytosol)
   Genes: smc02482 or (smc02482)

12. 3-Carboxy-1-hydroxypropyl-ThPP:lipoamde, EC 1.2.4.2
   3-Carboxy-1-hydroxypropyl-ThPP + Lipoamide -> TPP + S-Succinyldihydrolipoamide  (cytosol)
   Genes: smc02482 or (smc02482)

Genes: smc00480, smc02479, smc03895, smc02087, smc02480, smc02481, smc02482, smc00149, smc03846, smc02483

Subsystem: Citrate cycle (TCA cycle)